Path2Models BMID000000142817: Fatty acid degradation
Organism: Helicobacter pylori Rif2
2 reactions and 1 gene.
The model assigns no subsystems; reactions are grouped by the KEGG pathway of their KEGG reaction, so a group may be only a fragment of its pathway. Arrows are two-way because the pipeline did not curate directions.

reaction | equation | compartment | EC | gene rule | PMID
butanoyl-CoA:acetyl-CoA C-butanoyltransferase | CoA + 3-oxohexanoyl-CoA <=> acetyl-CoA(4-) + butanoyl-CoA | intracellular | 2.3.1.155, 2.3.1.16, 2.3.1.9 | C730_03560 | -
Acetyl-CoA:acetyl-CoA C-acetyltransferase | CoA + acetoacetyl-CoA(4-) <=> 2 acetyl-CoA(4-) | intracellular | 2.3.1.16, 2.3.1.9 | C730_03560 | -